Fatty acid metabolism - Rahnella sikkimica
KEGG pathway rox01212
Organism: Rahnella sikkimica (Prokaryotes > Bacteria > Enterobacteria > Rahnella)
Genes are placed on KEGG's reference pathway by orthology. The organism may not use every step.
Class: Pathway map

Fatty acid biosynthesis, elongation (module M00083, complete in this genome):
(1) Acetyl-[acyl-carrier protein] + Malonyl-[acyl-carrier protein] => Acetoacetyl-[acp]. Acetyl-[acyl-carrier protein] + Malonyl-[acyl-carrier protein] <=> Acetoacetyl-[acp] + CO2 + Acyl-carrier protein (R04355, EC 2.3.1.179, 2.3.1.41). Catalysed by 3-oxoacyl-[acyl-carrier-protein] synthase I: BV494_01390; 3-oxoacyl-[acyl-carrier-protein] synthase II: BV494_07635, BV494_09710, BV494_17060.
(2) Acetoacetyl-[acp] => (3R)-3-Hydroxybutanoyl-[acyl-carrier protein]. (3R)-3-Hydroxybutanoyl-[acyl-carrier protein] + NADP+ <=> Acetoacetyl-[acp] + NADPH + H+ (R04533, EC 1.1.1.100). Catalysed by 3-oxoacyl-[acyl-carrier protein] reductase: BV494_07620, fabG (BV494_09720), BV494_18710, BV494_23135.
(3) (3R)-3-Hydroxybutanoyl-[acyl-carrier protein] => But-2-enoyl-[acyl-carrier protein]. (3R)-3-Hydroxybutanoyl-[acyl-carrier protein] <=> But-2-enoyl-[acyl-carrier protein] + H2O (R04428, EC 4.2.1.59). Catalysed by 3-hydroxyacyl-[acyl-carrier protein] dehydratase / trans-2-decenoyl-[acyl-carrier protein] isomerase: BV494_02860; 3-hydroxyacyl-[acyl-carrier-protein] dehydratase: BV494_21325.
(4) But-2-enoyl-[acyl-carrier protein] => Butyryl-[acp]. Butyryl-[acp] + NAD+ <=> But-2-enoyl-[acyl-carrier protein] + NADH + H+ (R04429, EC 1.3.1.9). Catalysed by enoyl-[acyl-carrier protein] reductase / trans-2-enoyl-CoA reductase (NAD+): BV494_23565.
(5) Butyryl-[acp] + Malonyl-[acyl-carrier protein] => 3-Oxohexanoyl-[acp]. Butyryl-[acp] + Malonyl-[acyl-carrier protein] <=> 3-Oxohexanoyl-[acp] + CO2 + Acyl-carrier protein (R04952, EC 2.3.1.179, 2.3.1.41). Catalysed by 3-oxoacyl-[acyl-carrier-protein] synthase I: BV494_01390; 3-oxoacyl-[acyl-carrier-protein] synthase II: BV494_07635, BV494_09710, BV494_17060.
(6) 3-Oxohexanoyl-[acp] => (3R)-3-Hydroxyhexanoyl-[acyl-carrier protein]. (3R)-3-Hydroxyhexanoyl-[acyl-carrier protein] + NADP+ <=> 3-Oxohexanoyl-[acp] + NADPH + H+ (R04953, EC 1.1.1.100). Catalysed by 3-oxoacyl-[acyl-carrier protein] reductase: BV494_07620, fabG, BV494_18710, BV494_23135.
(7) (3R)-3-Hydroxyhexanoyl-[acyl-carrier protein] => trans-Hex-2-enoyl-[acp]. (3R)-3-Hydroxyhexanoyl-[acyl-carrier protein] <=> trans-Hex-2-enoyl-[acp] + H2O (R04954, EC 4.2.1.59). Catalysed by 3-hydroxyacyl-[acyl-carrier protein] dehydratase / trans-2-decenoyl-[acyl-carrier protein] isomerase: BV494_02860; 3-hydroxyacyl-[acyl-carrier-protein] dehydratase: BV494_21325.
(8) trans-Hex-2-enoyl-[acp] => Hexanoyl-[acp]. Hexanoyl-[acp] + NAD+ <=> trans-Hex-2-enoyl-[acp] + NADH + H+ (R04955, EC 1.3.1.9). Catalysed by enoyl-[acyl-carrier protein] reductase / trans-2-enoyl-CoA reductase (NAD+): BV494_23565.
(9) Hexanoyl-[acp] + Malonyl-[acyl-carrier protein] => 3-Oxooctanoyl-[acp]. Hexanoyl-[acp] + Malonyl-[acyl-carrier protein] <=> 3-Oxooctanoyl-[acp] + CO2 + Acyl-carrier protein (R04957, EC 2.3.1.179, 2.3.1.41). Catalysed by 3-oxoacyl-[acyl-carrier-protein] synthase I: BV494_01390; 3-oxoacyl-[acyl-carrier-protein] synthase II: BV494_07635, BV494_09710, BV494_17060.
(10) 3-Oxooctanoyl-[acp] => (3R)-3-Hydroxyoctanoyl-[acyl-carrier protein]. (3R)-3-Hydroxyoctanoyl-[acyl-carrier protein] + NADP+ <=> 3-Oxooctanoyl-[acp] + NADPH + H+ (R04536, EC 1.1.1.100). Catalysed by 3-oxoacyl-[acyl-carrier protein] reductase: BV494_07620, fabG, BV494_18710, BV494_23135.
(11) (3R)-3-Hydroxyoctanoyl-[acyl-carrier protein] => trans-Oct-2-enoyl-[acp]. (3R)-3-Hydroxyoctanoyl-[acyl-carrier protein] <=> trans-Oct-2-enoyl-[acp] + H2O (R04537, EC 4.2.1.59). Catalysed by 3-hydroxyacyl-[acyl-carrier protein] dehydratase / trans-2-decenoyl-[acyl-carrier protein] isomerase: BV494_02860; 3-hydroxyacyl-[acyl-carrier-protein] dehydratase: BV494_21325.
(12) trans-Oct-2-enoyl-[acp] => Octanoyl-[acp]. Octanoyl-[acp] + NAD+ <=> trans-Oct-2-enoyl-[acp] + NADH + H+ (R04958, EC 1.3.1.9). Catalysed by enoyl-[acyl-carrier protein] reductase / trans-2-enoyl-CoA reductase (NAD+): BV494_23565.
(13) Octanoyl-[acp] + Malonyl-[acyl-carrier protein] => 3-Oxodecanoyl-[acp]. Octanoyl-[acp] + Malonyl-[acyl-carrier protein] <=> 3-Oxodecanoyl-[acp] + CO2 + Acyl-carrier protein (R04960, EC 2.3.1.179, 2.3.1.41). Catalysed by 3-oxoacyl-[acyl-carrier-protein] synthase I: BV494_01390; 3-oxoacyl-[acyl-carrier-protein] synthase II: BV494_07635, BV494_09710, BV494_17060.
(14) 3-Oxodecanoyl-[acp] => (3R)-3-Hydroxydecanoyl-[acyl-carrier protein]. (3R)-3-Hydroxydecanoyl-[acyl-carrier protein] + NADP+ <=> 3-Oxodecanoyl-[acp] + NADPH (R04534, EC 1.1.1.100). Catalysed by 3-oxoacyl-[acyl-carrier protein] reductase: BV494_07620, fabG, BV494_18710, BV494_23135.
(15) (3R)-3-Hydroxydecanoyl-[acyl-carrier protein] => trans-Dec-2-enoyl-[acp]. (3R)-3-Hydroxydecanoyl-[acyl-carrier protein] <=> trans-Dec-2-enoyl-[acp] + H2O (R04535, EC 4.2.1.59). Catalysed by 3-hydroxyacyl-[acyl-carrier protein] dehydratase / trans-2-decenoyl-[acyl-carrier protein] isomerase: BV494_02860; 3-hydroxyacyl-[acyl-carrier-protein] dehydratase: BV494_21325.
(16) trans-Dec-2-enoyl-[acp] => Decanoyl-[acp]. Decanoyl-[acp] + NAD+ <=> trans-Dec-2-enoyl-[acp] + NADH + H+ (R04961, EC 1.3.1.9). Catalysed by enoyl-[acyl-carrier protein] reductase / trans-2-enoyl-CoA reductase (NAD+): BV494_23565.
(17) Decanoyl-[acp] + Malonyl-[acyl-carrier protein] => 3-Oxododecanoyl-[acp]. Decanoyl-[acp] + Malonyl-[acyl-carrier protein] <=> 3-Oxododecanoyl-[acp] + CO2 + Acyl-carrier protein (R04963, EC 2.3.1.179, 2.3.1.41). Catalysed by 3-oxoacyl-[acyl-carrier-protein] synthase I: BV494_01390; 3-oxoacyl-[acyl-carrier-protein] synthase II: BV494_07635, BV494_09710, BV494_17060.
(18) 3-Oxododecanoyl-[acp] => (3R)-3-Hydroxydodecanoyl-[acyl-carrier protein]. (3R)-3-Hydroxydodecanoyl-[acyl-carrier protein] + NADP+ <=> 3-Oxododecanoyl-[acp] + NADPH + H+ (R04964, EC 1.1.1.100). Catalysed by 3-oxoacyl-[acyl-carrier protein] reductase: BV494_07620, fabG, BV494_18710, BV494_23135.
(19) (3R)-3-Hydroxydodecanoyl-[acyl-carrier protein] => trans-Dodec-2-enoyl-[acp]. (3R)-3-Hydroxydodecanoyl-[acyl-carrier protein] <=> trans-Dodec-2-enoyl-[acp] + H2O (R04965, EC 4.2.1.59). Catalysed by 3-hydroxyacyl-[acyl-carrier protein] dehydratase / trans-2-decenoyl-[acyl-carrier protein] isomerase: BV494_02860; 3-hydroxyacyl-[acyl-carrier-protein] dehydratase: BV494_21325.
(20) trans-Dodec-2-enoyl-[acp] => Dodecanoyl-[acyl-carrier protein]. Dodecanoyl-[acyl-carrier protein] + NAD+ <=> trans-Dodec-2-enoyl-[acp] + NADH + H+ (R04724, EC 1.3.1.9). Catalysed by enoyl-[acyl-carrier protein] reductase / trans-2-enoyl-CoA reductase (NAD+): BV494_23565.
(21) Dodecanoyl-[acyl-carrier protein] + Malonyl-[acyl-carrier protein] => 3-Oxotetradecanoyl-[acp]. Dodecanoyl-[acyl-carrier protein] + Malonyl-[acyl-carrier protein] <=> 3-Oxotetradecanoyl-[acp] + CO2 + Acyl-carrier protein (R04726, EC 2.3.1.179, 2.3.1.41). Catalysed by 3-oxoacyl-[acyl-carrier-protein] synthase I: BV494_01390; 3-oxoacyl-[acyl-carrier-protein] synthase II: BV494_07635, BV494_09710, BV494_17060.
(22) 3-Oxotetradecanoyl-[acp] => (3R)-3-Hydroxytetradecanoyl-[acyl-carrier protein]. (3R)-3-Hydroxytetradecanoyl-[acyl-carrier protein] + NADP+ <=> 3-Oxotetradecanoyl-[acp] + NADPH + H+ (R04566, EC 1.1.1.100). Catalysed by 3-oxoacyl-[acyl-carrier protein] reductase: BV494_07620, fabG, BV494_18710, BV494_23135.
(23) (3R)-3-Hydroxytetradecanoyl-[acyl-carrier protein] => trans-Tetradec-2-enoyl-[acp]. (3R)-3-Hydroxytetradecanoyl-[acyl-carrier protein] <=> trans-Tetradec-2-enoyl-[acp] + H2O (R04568, EC 4.2.1.59). Catalysed by 3-hydroxyacyl-[acyl-carrier protein] dehydratase / trans-2-decenoyl-[acyl-carrier protein] isomerase: BV494_02860; 3-hydroxyacyl-[acyl-carrier-protein] dehydratase: BV494_21325.
(24) trans-Tetradec-2-enoyl-[acp] => Tetradecanoyl-[acp]. Tetradecanoyl-[acp] + NAD+ <=> trans-Tetradec-2-enoyl-[acp] + NADH + H+ (R04966, EC 1.3.1.9). Catalysed by enoyl-[acyl-carrier protein] reductase / trans-2-enoyl-CoA reductase (NAD+): BV494_23565.
(25) Tetradecanoyl-[acp] + Malonyl-[acyl-carrier protein] => 3-Oxohexadecanoyl-[acp]. Tetradecanoyl-[acp] + Malonyl-[acyl-carrier protein] <=> 3-Oxohexadecanoyl-[acp] + CO2 + Acyl-carrier protein (R04968, EC 2.3.1.179, 2.3.1.41). Catalysed by 3-oxoacyl-[acyl-carrier-protein] synthase I: BV494_01390; 3-oxoacyl-[acyl-carrier-protein] synthase II: BV494_07635, BV494_09710, BV494_17060.
(26) 3-Oxohexadecanoyl-[acp] => (3R)-3-Hydroxypalmitoyl-[acyl-carrier protein]. (3R)-3-Hydroxypalmitoyl-[acyl-carrier protein] + NADP+ <=> 3-Oxohexadecanoyl-[acp] + NADPH + H+ (R04543, EC 1.1.1.100). Catalysed by 3-oxoacyl-[acyl-carrier protein] reductase: BV494_07620, fabG, BV494_18710, BV494_23135.
(27) (3R)-3-Hydroxypalmitoyl-[acyl-carrier protein] => trans-Hexadec-2-enoyl-[acp]. (3R)-3-Hydroxypalmitoyl-[acyl-carrier protein] <=> trans-Hexadec-2-enoyl-[acp] + H2O (R04544, EC 4.2.1.59). Catalysed by 3-hydroxyacyl-[acyl-carrier protein] dehydratase / trans-2-decenoyl-[acyl-carrier protein] isomerase: BV494_02860; 3-hydroxyacyl-[acyl-carrier-protein] dehydratase: BV494_21325.
(28) trans-Hexadec-2-enoyl-[acp] => Hexadecanoyl-[acp]. Hexadecanoyl-[acp] + NAD+ <=> trans-Hexadec-2-enoyl-[acp] + NADH + H+ (R04969, EC 1.3.1.9). Catalysed by enoyl-[acyl-carrier protein] reductase / trans-2-enoyl-CoA reductase (NAD+): BV494_23565.

Fatty acid biosynthesis, initiation (module M00082, complete in this genome):
(1) Acetyl-CoA => Malonyl-CoA. ATP + Acetyl-CoA + HCO3- <=> ADP + Orthophosphate + Malonyl-CoA (R00742, EC 6.4.1.2). Catalysed by acetyl-CoA carboxylase, biotin carboxylase subunit: BV494_18870; acetyl-CoA carboxylase carboxyl transferase subunit alpha: BV494_21350; acetyl-CoA carboxylase carboxyl transferase subunit beta: BV494_01465; acetyl-CoA carboxylase biotin carboxyl carrier protein: BV494_18875, BV494_22450.
(2) Malonyl-CoA => Malonyl-[acyl-carrier protein]. Malonyl-CoA + Acyl-carrier protein <=> CoA + Malonyl-[acyl-carrier protein] (R01626, EC 2.3.1.39). Catalysed by [acyl-carrier-protein] S-malonyltransferase: BV494_09725, BV494_23075.
(3) From the substrate of step 1: Acetyl-CoA => Acetyl-[acyl-carrier protein]. Reaction R01624. No gene is listed for this step.
(4) Acetyl-[acyl-carrier protein] + Malonyl-[acyl-carrier protein] => Acetoacetyl-[acp]. Reaction R04355 (BV494_01390, BV494_07635, BV494_09710, BV494_17060), as in step 1 of module M00083.
  Alternative to steps 3-4: Acetyl-CoA + Malonyl-[acyl-carrier protein] => Acetoacetyl-[acp]. Acetyl-CoA + Malonyl-[acyl-carrier protein] <=> Acetoacetyl-[acp] + CoA + CO2 (R10707, EC 2.3.1.180). Catalysed by 3-oxoacyl-[acyl-carrier-protein] synthase III: BV494_09730.

beta-Oxidation (module M00087, partly present):
(1) Palmitoyl-CoA => trans-Hexadec-2-enoyl-CoA. Reaction R01279. No gene is listed for this step.
(2) trans-Hexadec-2-enoyl-CoA <=> (S)-3-Hydroxyhexadecanoyl-CoA. (S)-3-Hydroxyhexadecanoyl-CoA <=> trans-Hexadec-2-enoyl-CoA + H2O (R04738, EC 4.2.1.17). Catalysed by 3-hydroxyacyl-CoA dehydrogenase / enoyl-CoA hydratase / 3-hydroxybutyryl-CoA epimerase: BV494_01335; 3-hydroxyacyl-CoA dehydrogenase / enoyl-CoA hydratase / 3-hydroxybutyryl-CoA epimerase / enoyl-CoA isomerase: BV494_18235.
(3) (S)-3-Hydroxyhexadecanoyl-CoA <=> 3-Oxopalmitoyl-CoA. (S)-3-Hydroxyhexadecanoyl-CoA + NAD+ <=> 3-Oxopalmitoyl-CoA + NADH + H+ (R04737, EC 1.1.1.35). Catalysed by 3-hydroxyacyl-CoA dehydrogenase / enoyl-CoA hydratase / 3-hydroxybutyryl-CoA epimerase: BV494_01335; 3-hydroxyacyl-CoA dehydrogenase / enoyl-CoA hydratase / 3-hydroxybutyryl-CoA epimerase / enoyl-CoA isomerase: BV494_18235.
(4) 3-Oxopalmitoyl-CoA <=> Tetradecanoyl-CoA + Acetyl-CoA. Tetradecanoyl-CoA + Acetyl-CoA <=> CoA + 3-Oxopalmitoyl-CoA (R03991, EC 2.3.1.16). Catalysed by acetyl-CoA acyltransferase: BV494_01330, BV494_18230.
(5) Tetradecanoyl-CoA => trans-Tetradec-2-enoyl-CoA. Reaction R03990. No gene is listed for this step.
(6) trans-Tetradec-2-enoyl-CoA <=> (S)-3-Hydroxytetradecanoyl-CoA. (S)-3-Hydroxytetradecanoyl-CoA <=> trans-Tetradec-2-enoyl-CoA + H2O (R04740, EC 4.2.1.17). Catalysed by 3-hydroxyacyl-CoA dehydrogenase / enoyl-CoA hydratase / 3-hydroxybutyryl-CoA epimerase: BV494_01335; 3-hydroxyacyl-CoA dehydrogenase / enoyl-CoA hydratase / 3-hydroxybutyryl-CoA epimerase / enoyl-CoA isomerase: BV494_18235.
(7) (S)-3-Hydroxytetradecanoyl-CoA <=> 3-Oxotetradecanoyl-CoA. (S)-3-Hydroxytetradecanoyl-CoA + NAD+ <=> 3-Oxotetradecanoyl-CoA + NADH (R04739, EC 1.1.1.35). Catalysed by 3-hydroxyacyl-CoA dehydrogenase / enoyl-CoA hydratase / 3-hydroxybutyryl-CoA epimerase: BV494_01335; 3-hydroxyacyl-CoA dehydrogenase / enoyl-CoA hydratase / 3-hydroxybutyryl-CoA epimerase / enoyl-CoA isomerase: BV494_18235.
(8) 3-Oxotetradecanoyl-CoA <=> Lauroyl-CoA + Acetyl-CoA. Lauroyl-CoA + Acetyl-CoA <=> CoA + 3-Oxotetradecanoyl-CoA (R03858, EC 2.3.1.16). Catalysed by acetyl-CoA acyltransferase: BV494_01330, BV494_18230.
(9) Lauroyl-CoA => 2-trans-Dodecenoyl-CoA. Reaction R03857. No gene is listed for this step.
(10) 2-trans-Dodecenoyl-CoA <=> (S)-3-Hydroxydodecanoyl-CoA. (S)-3-Hydroxydodecanoyl-CoA <=> 2-trans-Dodecenoyl-CoA + H2O (R04170, EC 4.2.1.17). Catalysed by 3-hydroxyacyl-CoA dehydrogenase / enoyl-CoA hydratase / 3-hydroxybutyryl-CoA epimerase: BV494_01335; 3-hydroxyacyl-CoA dehydrogenase / enoyl-CoA hydratase / 3-hydroxybutyryl-CoA epimerase / enoyl-CoA isomerase: BV494_18235.
(11) (S)-3-Hydroxydodecanoyl-CoA <=> 3-Oxododecanoyl-CoA. (S)-3-Hydroxydodecanoyl-CoA + NAD+ <=> 3-Oxododecanoyl-CoA + NADH + H+ (R04741, EC 1.1.1.35). Catalysed by 3-hydroxyacyl-CoA dehydrogenase / enoyl-CoA hydratase / 3-hydroxybutyryl-CoA epimerase: BV494_01335; 3-hydroxyacyl-CoA dehydrogenase / enoyl-CoA hydratase / 3-hydroxybutyryl-CoA epimerase / enoyl-CoA isomerase: BV494_18235.
(12) 3-Oxododecanoyl-CoA <=> Decanoyl-CoA + Acetyl-CoA. Decanoyl-CoA + Acetyl-CoA <=> CoA + 3-Oxododecanoyl-CoA (R04742, EC 2.3.1.16). Catalysed by acetyl-CoA acyltransferase: BV494_01330, BV494_18230.
(13) Decanoyl-CoA => trans-Dec-2-enoyl-CoA. Reaction R04754. No gene is listed for this step.
(14) trans-Dec-2-enoyl-CoA <=> (S)-Hydroxydecanoyl-CoA. (S)-Hydroxydecanoyl-CoA <=> trans-Dec-2-enoyl-CoA + H2O (R04744, EC 4.2.1.17). Catalysed by 3-hydroxyacyl-CoA dehydrogenase / enoyl-CoA hydratase / 3-hydroxybutyryl-CoA epimerase: BV494_01335; 3-hydroxyacyl-CoA dehydrogenase / enoyl-CoA hydratase / 3-hydroxybutyryl-CoA epimerase / enoyl-CoA isomerase: BV494_18235.
(15) (S)-Hydroxydecanoyl-CoA <=> 3-Oxodecanoyl-CoA. Reaction R04743. No gene is listed for this step.
(16) 3-Oxodecanoyl-CoA <=> Octanoyl-CoA + Acetyl-CoA. Octanoyl-CoA + Acetyl-CoA <=> CoA + 3-Oxodecanoyl-CoA (R03778, EC 2.3.1.16). Catalysed by acetyl-CoA acyltransferase: BV494_01330, BV494_18230.
(17) Octanoyl-CoA => trans-Oct-2-enoyl-CoA. Reaction R03777. No gene is listed for this step.
(18) trans-Oct-2-enoyl-CoA <=> (S)-3-Hydroxyoctanoyl-CoA. (S)-3-Hydroxyoctanoyl-CoA <=> trans-Oct-2-enoyl-CoA + H2O (R04746, EC 4.2.1.17). Catalysed by 3-hydroxyacyl-CoA dehydrogenase / enoyl-CoA hydratase / 3-hydroxybutyryl-CoA epimerase: BV494_01335; 3-hydroxyacyl-CoA dehydrogenase / enoyl-CoA hydratase / 3-hydroxybutyryl-CoA epimerase / enoyl-CoA isomerase: BV494_18235.
(19) (S)-3-Hydroxyoctanoyl-CoA <=> 3-Oxooctanoyl-CoA. (S)-3-Hydroxyoctanoyl-CoA + NAD+ <=> 3-Oxooctanoyl-CoA + NADH + H+ (R04745, EC 1.1.1.35). Catalysed by 3-hydroxyacyl-CoA dehydrogenase / enoyl-CoA hydratase / 3-hydroxybutyryl-CoA epimerase: BV494_01335; 3-hydroxyacyl-CoA dehydrogenase / enoyl-CoA hydratase / 3-hydroxybutyryl-CoA epimerase / enoyl-CoA isomerase: BV494_18235.
(20) 3-Oxooctanoyl-CoA <=> Hexanoyl-CoA + Acetyl-CoA. Hexanoyl-CoA + Acetyl-CoA <=> CoA + 3-Oxooctanoyl-CoA (R04747, EC 2.3.1.16). Catalysed by acetyl-CoA acyltransferase: BV494_01330, BV494_18230.
(21) Hexanoyl-CoA => trans-Hex-2-enoyl-CoA. Reaction R04751. No gene is listed for this step.
(22) trans-Hex-2-enoyl-CoA <=> (S)-Hydroxyhexanoyl-CoA. (S)-Hydroxyhexanoyl-CoA <=> trans-Hex-2-enoyl-CoA + H2O (R04749, EC 4.2.1.17). Catalysed by 3-hydroxyacyl-CoA dehydrogenase / enoyl-CoA hydratase / 3-hydroxybutyryl-CoA epimerase: BV494_01335; 3-hydroxyacyl-CoA dehydrogenase / enoyl-CoA hydratase / 3-hydroxybutyryl-CoA epimerase / enoyl-CoA isomerase: BV494_18235.
(23) (S)-Hydroxyhexanoyl-CoA <=> 3-Oxohexanoyl-CoA. (S)-Hydroxyhexanoyl-CoA + NAD+ <=> 3-Oxohexanoyl-CoA + NADH + H+ (R04748, EC 1.1.1.35). Catalysed by 3-hydroxyacyl-CoA dehydrogenase / enoyl-CoA hydratase / 3-hydroxybutyryl-CoA epimerase: BV494_01335; 3-hydroxyacyl-CoA dehydrogenase / enoyl-CoA hydratase / 3-hydroxybutyryl-CoA epimerase / enoyl-CoA isomerase: BV494_18235.
(24) 3-Oxohexanoyl-CoA <=> Butanoyl-CoA + Acetyl-CoA. Acetyl-CoA + Butanoyl-CoA <=> CoA + 3-Oxohexanoyl-CoA (R01177, EC 2.3.1.16). Catalysed by acetyl-CoA acyltransferase: BV494_01330, BV494_18230.
(25) Butanoyl-CoA <=> Crotonoyl-CoA. Reaction R01175. No gene is listed for this step.
(26) Crotonoyl-CoA <=> (S)-3-Hydroxybutanoyl-CoA. (S)-3-Hydroxybutanoyl-CoA <=> Crotonoyl-CoA + H2O (R03026, EC 4.2.1.17). Catalysed by 3-hydroxyacyl-CoA dehydrogenase / enoyl-CoA hydratase / 3-hydroxybutyryl-CoA epimerase: BV494_01335; 3-hydroxyacyl-CoA dehydrogenase / enoyl-CoA hydratase / 3-hydroxybutyryl-CoA epimerase / enoyl-CoA isomerase: BV494_18235.
(27) (S)-3-Hydroxybutanoyl-CoA <=> Acetoacetyl-CoA. (S)-3-Hydroxybutanoyl-CoA + NAD+ <=> Acetoacetyl-CoA + NADH + H+ (R01975, EC 1.1.1.35). Catalysed by 3-hydroxyacyl-CoA dehydrogenase / enoyl-CoA hydratase / 3-hydroxybutyryl-CoA epimerase: BV494_01335; 3-hydroxyacyl-CoA dehydrogenase / enoyl-CoA hydratase / 3-hydroxybutyryl-CoA epimerase / enoyl-CoA isomerase: BV494_18235.
(28) Acetoacetyl-CoA <=> Acetyl-CoA. 2 Acetyl-CoA <=> CoA + Acetoacetyl-CoA (R00238, EC 2.3.1.16). Catalysed by acetyl-CoA acyltransferase: BV494_01330, BV494_18230.

Further reactions:
  Hexadecanoic acid => Palmitoyl-CoA. ATP + Hexadecanoic acid + CoA <=> AMP + Palmitoyl-CoA + Diphosphate (R01280, EC 6.2.1.3). Catalysed by long-chain-fatty-acid---CoA ligase: BV494_04440, BV494_13505.
  Hexadecanoyl-[acp] => 3-Oxostearoyl-[acp]. Hexadecanoyl-[acp] + Malonyl-[acyl-carrier protein] <=> 3-Oxostearoyl-[acp] + Acyl-carrier protein + CO2 (R07762, EC 2.3.1.179, 2.3.1.41). Catalysed by 3-oxoacyl-[acyl-carrier-protein] synthase I: BV494_01390; 3-oxoacyl-[acyl-carrier-protein] synthase II: BV494_07635, BV494_09710, BV494_17060.
  3-Oxostearoyl-[acp] => (3R)-3-Hydroxyoctadecanoyl-[acyl-carrier protein]. 3-Oxostearoyl-[acp] + NADPH + H+ <=> (3R)-3-Hydroxyoctadecanoyl-[acyl-carrier protein] + NADP+ (R07763, EC 1.1.1.100). Catalysed by 3-oxoacyl-[acyl-carrier protein] reductase: BV494_07620, fabG, BV494_18710, BV494_23135.
  (3R)-3-Hydroxyoctadecanoyl-[acyl-carrier protein] => (2E)-Octadecenoyl-[acp]. (3R)-3-Hydroxyoctadecanoyl-[acyl-carrier protein] <=> (2E)-Octadecenoyl-[acp] + H2O (R07764, EC 2.3.1.-, 4.2.1.-). Catalysed by 3-hydroxyacyl-[acyl-carrier-protein] dehydratase: BV494_21325.

Modules complete in this genome:
  beta-Oxidation, acyl-CoA synthesis (M00086)
  Fatty acid biosynthesis, initiation (M00082)
  Fatty acid biosynthesis, elongation (M00083)
